Glycolysis / Gluconeogenesis - Salmonella enterica subsp. enterica serovar Thompson
KEGG pathway sene00010
Organism: Salmonella enterica subsp. enterica serovar Thompson (Prokaryotes > Bacteria > Enterobacteria > Salmonella)
Genes are placed on KEGG's reference pathway by orthology. The organism may not use every step.
Class: Metabolism > Carbohydrate metabolism

Glycolysis is the process of converting glucose into pyruvate and generating small amounts of ATP (energy) and NADH (reducing power). It is a central pathway that produces important precursor metabolites: six-carbon compounds of glucose-6P and fructose-6P and three-carbon compounds of glycerone-P, glyceraldehyde-3P, glycerate-3P, phosphoenolpyruvate, and pyruvate. Acetyl-CoA, another important precursor metabolite, is produced by oxidative decarboxylation of pyruvate. When the enzyme genes of this pathway are examined in completely sequenced genomes, the reaction steps of three-carbon compounds from glycerone-P to pyruvate form a conserved core module, which is found in almost all organisms and which sometimes contains operon structures in bacterial genomes. Gluconeogenesis is a synthesis pathway of glucose from noncarbohydrate precursors. It is essentially a reversal of glycolysis with minor variations of alternative paths.

Glycolysis (Embden-Meyerhof pathway), glucose => pyruvate (module M00001, complete in this genome)
1) alpha-D-Glucose => alpha-D-Glucose 6-phosphate. ATP + alpha-D-Glucose <=> ADP + alpha-D-Glucose 6-phosphate (R01786, EC 2.7.1.2). Catalysed by glucokinase: glk (IA1_11995).
2) alpha-D-Glucose 6-phosphate <=> D-Fructose 6-phosphate (R13199, EC 5.3.1.9). Catalysed by glucose-6-phosphate isomerase: pgi (IA1_20545).
3) D-Fructose 6-phosphate => D-Fructose 1,6-bisphosphate. ATP + D-Fructose 6-phosphate <=> ADP + D-Fructose 1,6-bisphosphate (R00756, EC 2.7.1.11). Catalysed by 6-phosphofructokinase 1: IA1_19765; 6-phosphofructokinase 2: IA1_06545.
4) D-Fructose 1,6-bisphosphate <=> Glycerone phosphate + D-Glyceraldehyde 3-phosphate (R01068, EC 4.1.2.13). Catalysed by fructose-bisphosphate aldolase, class II: IA1_14795; fructose-bisphosphate aldolase, class I: IA1_10705.
5) Glycerone phosphate <=> D-Glyceraldehyde 3-phosphate. D-Glyceraldehyde 3-phosphate <=> Glycerone phosphate (R01015, EC 5.3.1.1). Catalysed by triosephosphate isomerase (TIM): IA1_19855.
6) D-Glyceraldehyde 3-phosphate <=> 3-Phospho-D-glyceroyl phosphate. D-Glyceraldehyde 3-phosphate + Orthophosphate + NAD+ <=> 3-Phospho-D-glyceroyl phosphate + NADH + H+ (R01061, EC 1.2.1.12). Catalysed by glyceraldehyde 3-phosphate dehydrogenase (phosphorylating): IA1_06365.
7) 3-Phospho-D-glyceroyl phosphate <=> 3-Phospho-D-glycerate. ATP + 3-Phospho-D-glycerate <=> ADP + 3-Phospho-D-glyceroyl phosphate (R01512, EC 2.7.2.3). Catalysed by phosphoglycerate kinase: IA1_14800.
8) 3-Phospho-D-glycerate <=> 2-Phospho-D-glycerate. 2-Phospho-D-glycerate <=> 3-Phospho-D-glycerate (R01518, EC 5.4.2.11, 5.4.2.12). Catalysed by 2,3-bisphosphoglycerate-dependent phosphoglycerate mutase: gpmA (IA1_03930); 2,3-bisphosphoglycerate-independent phosphoglycerate mutase: IA1_18005; 2,3-bisphosphoglycerate-dependent phosphoglycerate mutase: IA1_22400.
9) 2-Phospho-D-glycerate <=> Phosphoenolpyruvate. 2-Phospho-D-glycerate <=> Phosphoenolpyruvate + H2O (R00658, EC 4.2.1.11). Catalysed by enolase 1/2/3: eno (IA1_14155).
10) Phosphoenolpyruvate => Pyruvate. ATP + Pyruvate <=> ADP + Phosphoenolpyruvate (R00200, EC 2.7.1.40). Catalysed by pyruvate kinase: IA1_09390, IA1_06795.

Gluconeogenesis, oxaloacetate => fructose-6P (module M00003, complete in this genome)
1) Oxaloacetate => Phosphoenolpyruvate. ATP + Oxaloacetate <=> ADP + Phosphoenolpyruvate + CO2 (R00341, EC 4.1.1.49). Catalysed by phosphoenolpyruvate carboxykinase (ATP): IA1_16975.
2) Phosphoenolpyruvate <=> 2-Phospho-D-glycerate. Reaction R00658 (eno), as in step 9 of module M00001.
3) 2-Phospho-D-glycerate <=> 3-Phospho-D-glycerate. Reaction R01518 (gpmA, IA1_18005, IA1_22400), as in step 8 of module M00001.
4) 3-Phospho-D-glycerate <=> 3-Phospho-D-glyceroyl phosphate. Reaction R01512 (IA1_14800), as in step 7 of module M00001.
5) 3-Phospho-D-glyceroyl phosphate <=> D-Glyceraldehyde 3-phosphate. Reaction R01061 (IA1_06365), as in step 6 of module M00001.
6) D-Glyceraldehyde 3-phosphate <=> Glycerone phosphate. Reaction R01015 (IA1_19855), as in step 5 of module M00001.
7) Glycerone phosphate + D-Glyceraldehyde 3-phosphate <=> D-Fructose 1,6-bisphosphate. Reaction R01068 (IA1_14795, IA1_10705), as in step 4 of module M00001.
8) D-Fructose 1,6-bisphosphate => D-Fructose 6-phosphate. D-Fructose 1,6-bisphosphate + H2O <=> D-Fructose 6-phosphate + Orthophosphate (R00762, EC 3.1.3.11). Catalysed by fructose-1,6-bisphosphatase II: IA1_19875; fructose-1,6-bisphosphatase I: IA1_21520.

Pyruvate oxidation, pyruvate => acetyl-CoA (module M00307, complete in this genome)
1) Pyruvate + Thiamin diphosphate => 2-(alpha-Hydroxyethyl)thiamine diphosphate. Pyruvate + Thiamin diphosphate <=> 2-(alpha-Hydroxyethyl)thiamine diphosphate + CO2 (R00014, EC 1.2.4.1). Catalysed by pyruvate dehydrogenase E1 component: aceE (IA1_00775).
2) 2-(alpha-Hydroxyethyl)thiamine diphosphate + Enzyme N6-(lipoyl)lysine <=> [Dihydrolipoyllysine-residue acetyltransferase] S-acetyldihydrolipoyllysine + Thiamin diphosphate (R03270, EC 1.2.4.1). Catalysed by pyruvate dehydrogenase E1 component: aceE.
3) [Dihydrolipoyllysine-residue acetyltransferase] S-acetyldihydrolipoyllysine <=> Acetyl-CoA + Enzyme N6-(dihydrolipoyl)lysine. Acetyl-CoA + Enzyme N6-(dihydrolipoyl)lysine <=> CoA + [Dihydrolipoyllysine-residue acetyltransferase] S-acetyldihydrolipoyllysine (R02569, EC 2.3.1.12). Catalysed by pyruvate dehydrogenase E2 component (dihydrolipoyllysine-residue acetyltransferase): aceF (IA1_00780).
* Alternative to steps 1-3: Pyruvate => Acetyl-CoA. Pyruvate + CoA + NAD+ <=> Acetyl-CoA + CO2 + NADH + H+ (R00209, EC 1.2.1.104). Catalysed by pyruvate dehydrogenase E1 component: aceE; dihydrolipoyl dehydrogenase: IA1_00785; pyruvate dehydrogenase E2 component (dihydrolipoyllysine-residue acetyltransferase): aceF. Alternatively: 2 Reduced ferredoxin + Acetyl-CoA + CO2 + 2 H+ <=> 2 Oxidized ferredoxin + Pyruvate + CoA (R01196, EC 1.2.7.1). Catalysed by pyruvate-ferredoxin/flavodoxin oxidoreductase: IA1_08180. Alternatively: Pyruvate + CoA + Oxidized flavodoxin <=> Acetyl-CoA + CO2 + Reduced flavodoxin (R10866, EC 1.2.8.1). Catalysed by pyruvate-ferredoxin/flavodoxin oxidoreductase: IA1_08180.
4) Enzyme N6-(dihydrolipoyl)lysine <=> Enzyme N6-(lipoyl)lysine. Enzyme N6-(dihydrolipoyl)lysine + NAD+ <=> Enzyme N6-(lipoyl)lysine + NADH + H+ (R07618, EC 1.8.1.4). Catalysed by dihydrolipoyl dehydrogenase: IA1_00785.

Further reactions
* alpha-D-Glucose <=> beta-D-Glucose (R01602, EC 5.1.3.3). Catalysed by aldose 1-epimerase: galM (IA1_03935), IA1_19535.
* beta-D-Glucose => beta-D-Glucose 6-phosphate. ATP + beta-D-Glucose <=> ADP + beta-D-Glucose 6-phosphate (R01600, EC 2.7.1.2). Catalysed by glucokinase: glk.
* alpha-D-Glucose 6-phosphate <=> beta-D-Glucose 6-phosphate (R02739, EC 5.1.3.15, 5.3.1.9). Catalysed by glucose-6-phosphate 1-epimerase: IA1_06355; glucose-6-phosphate isomerase: pgi.
* alpha-D-Glucose 6-phosphate <=> beta-D-Fructose 6-phosphate (R02740, EC 5.3.1.9). Catalysed by glucose-6-phosphate isomerase: pgi.
* Pyruvate <=> Phosphoenolpyruvate. ATP + Pyruvate + H2O <=> AMP + Phosphoenolpyruvate + Orthophosphate (R00199, EC 2.7.9.2). Catalysed by pyruvate, water dikinase: IA1_06655.
* Acetate => Acetyl-CoA. ATP + Acetate + CoA <=> AMP + Diphosphate + Acetyl-CoA (R00235, EC 6.2.1.1). Catalysed by acetyl-CoA synthetase: IA1_20815.
* Acetaldehyde <=> Acetate. Acetaldehyde + NADP+ + H2O <=> Acetate + NADPH + H+ (R00711, EC 1.2.1.-). Catalysed by aldehyde dehydrogenase: IA1_17875.
* Ethanol <=> Acetaldehyde. Ethanol + NADP+ <=> Acetaldehyde + NADPH + H+ (R00746, EC 1.1.1.2). Catalysed by alcohol/geraniol dehydrogenase (NADP+): IA1_21860.
* Ethanol <=> Acetaldehyde. Ethanol + NAD+ <=> Acetaldehyde + NADH + H+ (R00754, EC 1.1.1.1). Catalysed by alcohol dehydrogenase: IA1_19670; S-(hydroxymethyl)glutathione dehydrogenase / alcohol dehydrogenase: IA1_08060; alcohol dehydrogenase: IA1_12290; acetaldehyde dehydrogenase / alcohol dehydrogenase: IA1_08680; alcohol dehydrogenase, propanol-preferring: adhP (IA1_07755).
* D-Glucose 1-phosphate => alpha-D-Glucose. D-Glucose 1-phosphate + H2O <=> alpha-D-Glucose + Orthophosphate (R00947, EC 3.1.3.10). Catalysed by glucose-1-phosphatase: IA1_05495; glucose-1-phosphatase: IA1_19565.
* D-Glucose 1-phosphate <=> alpha-D-Glucose 6-phosphate (R00959, EC 5.4.2.2). Catalysed by phosphoglucomutase: IA1_03620.
* D-Glucose => alpha-D-Glucose 6-phosphate. Protein N(pi)-phospho-L-histidine + D-Glucose <=> Protein histidine + alpha-D-Glucose 6-phosphate (R02738, EC 2.7.1.199). Catalysed by sugar PTS system EIIA component: IA1_12155; glucose PTS system EIICB or EIICBA component: IA1_05930; maltose/glucose PTS system EIICB component: IA1_07235.
* Salicin => Salicin 6-phosphate. Protein N(pi)-phospho-L-histidine + Salicin <=> Protein histidine + Salicin 6-phosphate (R04394, EC 2.7.1.-). Catalysed by sugar PTS system EIIA component: IA1_12155.
* Salicin 6-phosphate => beta-D-Glucose 6-phosphate. Salicin 6-phosphate + H2O <=> Salicyl alcohol + beta-D-Glucose 6-phosphate (R05134, EC 3.2.1.86). Catalysed by 6-phospho-beta-glucosidase: IA1_06495; 6-phospho-beta-glucosidase: IA1_14710, IA1_18335.
* Arbutin => Arbutin 6-phosphate. Protein N(pi)-phospho-L-histidine + Arbutin <=> Protein histidine + Arbutin 6-phosphate (R05132, EC 2.7.1.-). Catalysed by sugar PTS system EIIA component: IA1_12155.
* Arbutin 6-phosphate => beta-D-Glucose 6-phosphate. Arbutin 6-phosphate + H2O <=> Hydroquinone + beta-D-Glucose 6-phosphate (R05133, EC 3.2.1.86). Catalysed by 6-phospho-beta-glucosidase: IA1_06495; 6-phospho-beta-glucosidase: IA1_14710, IA1_18335.

Compounds on the reference map, across all species
Pyruvate; Acetyl-CoA; D-Glucose; Acetate; Oxaloacetate; Thiamin diphosphate; Phosphoenolpyruvate; Acetaldehyde; D-Fructose 6-phosphate; D-Glucose 1-phosphate; Glycerone phosphate; D-Glyceraldehyde 3-phosphate; (S)-Lactate; 3-Phospho-D-glycerate; beta-D-Glucose; 3-Phospho-D-glyceroyl phosphate; alpha-D-Glucose; D-Fructose 1,6-bisphosphate; Ethanol; 2-Phospho-D-glycerate; alpha-D-Glucose 6-phosphate; 2,3-Bisphospho-D-glycerate; beta-D-Glucose 6-phosphate; Salicin; 2-(alpha-Hydroxyethyl)thiamine diphosphate; Arbutin; Arbutin 6-phosphate; Salicin 6-phosphate; Enzyme N6-(lipoyl)lysine; Enzyme N6-(dihydrolipoyl)lysine; [Dihydrolipoyllysine-residue acetyltransferase] S-acetyldihydrolipoyllysine

Modules complete in this genome
* Glycolysis, core module involving three-carbon compounds (M00002)
* Gluconeogenesis, oxaloacetate => fructose-6P (M00003)
* Glycolysis (Embden-Meyerhof pathway), glucose => pyruvate (M00001)
* Pyruvate oxidation, pyruvate => acetyl-CoA (M00307)

Related pathways
* Citrate cycle (TCA cycle); Pentose phosphate pathway; Starch and sucrose metabolism; Pyruvate metabolism; Propanoate metabolism; Carbon fixation by Calvin cycle
